AGORA2 Salmonella enterica subsp enterica serovar Enteritidis str 638970 15, a genome-scale metabolic model of Salmonella enterica subsp enterica serovar Enteritidis str 638970 15: subsystems with one or two reactions

Carbon fixation pathways in prokaryotes
1. 3-Hydroxypropionyl-CoA hydro-lyase (3HPCOAHL)
   3-hydroxypropanoyl-CoA(4-) <=> H2O + acryloyl-CoA(4-)  (cytosol)
   Genes: SEEE7015_RS46255 or SEEE7015_RS40560

Phosphonate and phosphinate metabolism
1. 2 aminoethylphosphonate pyruvate transaminase (AEPPT), EC 2.6.1.37
   (2-Aminoethyl)phosphonate + Pyruvate => L-alanine + Phosphonoacetaldehyde  (cytosol)
   Genes: SEEE7015_RS29365

Aminobenzoate degradation
1. Acylamide aminohydrolase (BZAMAH), EC 3.5.1.4
   Benzamide + H2O => benzoate + Ammonium  (cytosol)
   Genes: SEEE7015_RS28435 or SEEE7015_RS33830

Transport, extracellular
1. Benzamide diffusion extracellular to periplasm (BZAMtex)
   Benzamide [extracellular space] <=> Benzamide [periplasm]

Biosynthesis of siderophore group nonribosomal peptides
1. isochorismatase (ICHORT), EC 3.3.2.1
   H2O + Isochorismate => 2,3-Dihydro-2,3-dihydroxybenzoate + Pyruvate  (cytosol)
   Genes: SEEE7015_RS28605
2. 2,3-dihydro-2,3-dihydroxybenzoate dehydrogenase (DHBD), EC 1.3.1.28
   2,3-Dihydro-2,3-dihydroxybenzoate + NAD+ <=> 2,3-Dihydroxybenzoate + H+ + NADH  (cytosol)
   Genes: SEEE7015_RS28600

Nucleotide sugar metabolism
1. Glucose-1-Phosphate Thymidylyltransferase (G1PTT), EC 2.7.7.24
   dTTP + D-Glucose 1-phosphate + H+ => dTDP-glucose(2-) + Diphosphate  (cytosol)
   Genes: SEEE7015_RS46535 or SEEE7015_RS36175
2. DTDPglucose 4, 6-Dehydratase (TDPGDH), EC 4.2.1.46
   dTDP-glucose(2-) => dTDP-4-dehydro-6-deoxy-alpha-D-glucose(2-) + H2O  (cytosol)
   Genes: SEEE7015_RS46540 or SEEE7015_RS36210 or SEEE7015_RS36165

tRNA Charging
1. glutamyl-tRNA reductase (GLUTRR), EC 1.2.1.70
   L-Glutamyl-tRNA(Glu) + H+ + NADPH => L-Glutamate 1-semialdehyde + NADP+ + tRNA (Glu)  (cytosol)
   Genes: SEEE7015_RS32500
2. Glutamyl-tRNA synthetase (GLUTRS), EC 6.1.1.17
   ATP + L-glutamate + tRNA (Glu) => AMP + L-Glutamyl-tRNA(Glu) + Diphosphate  (cytosol)
   Genes: SEEE7015_RS40715

Miscellaneous
1. Carboxylic Acid Dissociation (H2CO3D), EC 4.2.1.1
   CO2 + H2O <=> H+ + Bicarbonate  (cytosol)
   Genes: SEEE7015_RS46105 or SEEE7015_RS45705

Squalene and cholesterol synthesis
1. Isopentenyl-Diphosphate D-Isomerase (IPDDI), EC 5.3.3.2
   Isopentenyl diphosphate <=> Dimethylallyl diphosphate  (cytosol)
   Genes: SEEE7015_RS43520

Aminophosphonate metabolism
1. phosphonoacetaldehyde hydrolase (PACTH), EC 3.11.1.1
   H2O + Phosphonoacetaldehyde => Acetaldehyde + phosphate  (cytosol)
   Genes: SEEE7015_RS29360

Oxidative phosphorylation
1. Inorganic Diphosphatase (PPA), EC 3.6.1.1
   H2O + Diphosphate => H+ + 2 phosphate  (cytosol)
   Genes: SEEE7015_RS39505

Lipoate metabolism
1. RE1944 (RE1944C), EC 2.3.1.65
   ATP + Lipoate <=> lipoyl-AMP(1-) + Diphosphate  (cytosol)
   Genes: SEEE7015_RS38815 or SEEE7015_RS38810

Selenoamino acid metabolism
1. Selenophosphate Synthase (SELNPS), EC 2.7.9.3
   ATP + H2O + Selenide => AMP + phosphate + Selenophosphate  (cytosol)
   Genes: SEEE7015_RS37655

Naphthalene degradation
1. Acetyl-CoA:acetoacetyl-CoA transferase, alpha subunit (EC 2.8.3.8) (SNCOAT), EC 2.8.3.-
   Naphthyl-2-methyl-succinic acid + Succinyl-CoA <=> Naphthyl-2-methyl-succinyl-CoA + Succinate  (cytosol)
   Genes: SEEE7015_RS37940 and SEEE7015_RS37940